One subsystem of Clostridium saccharobutylicum (jmcamza/biotech-strains-gems), a genome-scale metabolic model of Clostridium saccharobutylicum: 94 reactions and 57 genes.
The model file names no subsystems; reactions are grouped by the subsystem or pathway that their identifiers have in BiGG, VMH, KEGG or MetaCyc, so a group may be only a fragment of its pathway.

- AMP + ATP <-> 2 ADP in the cytosol. Adenylate kinase (EC 2.7.4.3), encoded by WP_022743567.1.
- ATP -> CAMP + Diphosphate in the cytosol. Adenylate cyclase (EC 4.6.1.1), encoded by WP_022750467.1 or WP_041716401.1.
- CAMP + H2O -> AMP + H+ in the cytosol. 3',5'-cyclic-nucleotide phosphodiesterase (EC 3.1.4.53), encoded by WP_022749715.1.
- 2 ATP + H+ -> P1,P4-Bis(5'-adenosyl) tetraphosphate + Diphosphate in the cytosol. Ap4A synthetase (EC 2.7.7), encoded by WP_022743504.1.
- P1,P4-Bis(5'-adenosyl) tetraphosphate + H2O -> 2 ADP + 2 H+ in the cytosol. Ap4A hydrolase (EC 3.6.1.41), no gene assigned.
- ATP + H+ + H2O -> ITP + Ammonium in the cytosol. ATP amine hydrolysis (spontaneous) (EC 3.5.4.18), spontaneous (no gene).
- H2O + ITP -> H+ + IDP + Phosphate in the cytosol. Nucleoside-triphosphatase (ITP) (EC 3.6.1.5), encoded by WP_022744658.1.
- H2O + ITP -> H+ + IMP + Diphosphate in the cytosol. Nucleoside triphosphate pyrophosphorylase (itp) (EC 3.6.1.8), encoded by WP_022743490.1.
- H2O + IMP -> Inosine + Phosphate in the cytosol. 5'-nucleotidase (IMP) (EC 3.1.3.5), encoded by WP_022746589.1.
- Inosine + Phosphate <-> Hypoxanthine + Alpha-D-Ribose 1-phosphate in the cytosol. Purine-nucleoside phosphorylase (Inosine) (EC 2.4.2.15), encoded by WP_022747362.1 or WP_022748948.1.
- H2O + Hypoxanthine + NAD+ -> H+ + NADH + Xanthine in the cytosol. Hypoxanthine dehydrogenase (EC 1.17.1.4), encoded by WP_022745597.1 or WP_022745604.1.
- Phosphate + Xanthosine <-> Alpha-D-Ribose 1-phosphate + Xanthine in the cytosol. Purine-nucleoside phosphorylase (Xanthosine) (EC 2.4.2.1), encoded by WP_022747362.1 or WP_022748948.1.
- Adenosine + Phosphate <-> Adenine + Alpha-D-Ribose 1-phosphate in the cytosol. Purine-nucleoside phosphorylase (Adenosine) (EC 2.4.2.1), encoded by WP_022747362.1 or WP_022748948.1.
- Adenine + H+ + H2O -> Hypoxanthine + Ammonium in the cytosol. Adenine deaminase (EC 3.5.4.2), encoded by WP_022747297.1.
- Hypoxanthine + 5-Phospho-alpha-D-ribose 1-diphosphate -> IMP + Diphosphate in the cytosol. Hypoxanthine phosphoribosyltransferase (Hypoxanthine) (EC 2.4.2.8), encoded by WP_022743498.1 or WP_022744427.1.
- Deoxyinosine + Phosphate <-> 2-Deoxy-D-ribose 1-phosphate + Hypoxanthine in the cytosol. Purine-nucleoside phosphorylase (Deoxyinosine) (EC 2.4.2.4), encoded by WP_022747362.1 or WP_022748948.1.
- Deoxyuridine + Phosphate <-> 2-Deoxy-D-ribose 1-phosphate + Uracil in the cytosol. Deoxyuridine phosphorylase (EC 2.4.2.4), encoded by WP_022747362.1.
- Deoxyadenosine + Phosphate <-> 2-Deoxy-D-ribose 1-phosphate + Adenine in the cytosol. Purine-nucleoside phosphorylase (Deoxyadenosine) (EC 2.4.2.1), encoded by WP_022747362.1 or WP_022748948.1.
- Deoxyguanosine + Phosphate <-> 2-Deoxy-D-ribose 1-phosphate + Guanine in the cytosol. Purine-nucleoside phosphorylase (Deoxyguanosine) (EC 2.4.2.4), encoded by WP_022747362.1 or WP_022748948.1.
- Guanine + 5-Phospho-alpha-D-ribose 1-diphosphate -> GMP + Diphosphate in the cytosol. Guanine phosphoribosyltransferase (EC 2.4.2.8), encoded by WP_022743498.1 or WP_022744427.1 or WP_022746983.1.
- ATP + GMP <-> ADP + GDP in the cytosol. Guanylate kinase (GMP:ATP) (EC 2.7.4.8), encoded by WP_022744647.1.
- GMP + H2O -> Guanosine + Phosphate in the cytosol. 5'-nucleotidase (GMP) (EC 3.1.3.5), encoded by WP_022746589.1.
- Guanosine + Phosphate <-> Guanine + Alpha-D-Ribose 1-phosphate in the cytosol. Purine-nucleoside phosphorylase (Guanosine) (EC 2.4.2.15), encoded by WP_022747362.1 or WP_022748948.1.
- Phosphate + Uridine <-> Alpha-D-Ribose 1-phosphate + Uracil in the cytosol. Pyrimidine-nucleoside phosphorylase (uracil) (EC 2.4.2.3), encoded by WP_022746555.1 or WP_022746557.1.
- 5-Phospho-alpha-D-ribose 1-diphosphate + Uracil -> Diphosphate + UMP in the cytosol. Uracil phosphoribosyltransferase (EC 2.4.2.9), encoded by WP_022743816.1 or WP_022746837.1.
- H2O + UMP -> Phosphate + Uridine in the cytosol. 5'-nucleotidase (UMP) (EC 3.1.3.5), encoded by WP_022746589.1 or WP_022747483.1.
- ATP + Uridine -> ADP + H+ + UMP in the cytosol. Uridine kinase  ATPUridine (EC 2.7.1.48), encoded by WP_022744023.1 or WP_022746937.1.
- ATP + UMP <-> ADP + UDP in the cytosol. UMP kinase (EC 2.7.4.4), encoded by WP_022744695.1.
- GTP + Uridine -> GDP + H+ + UMP in the cytosol. Uridine kinase (GTP:Uridine) (EC 2.7.1.48), encoded by WP_022744023.1 or WP_022746937.1.
- Adenine + 5-Phospho-alpha-D-ribose 1-diphosphate -> AMP + Diphosphate in the cytosol. Adenine phosphoribosyltransferase (EC 2.4.2.8), encoded by WP_022746983.1.
- H2O + NAD+ + Xanthine -> H+ + NADH + Urate in the cytosol. Xanthine dehydrogenase (EC 1.17.1.4), encoded by WP_022745597.1 or WP_022745604.1.
- 5-Phospho-alpha-D-ribose 1-diphosphate + Xanthine -> Diphosphate + Xanthosine 5'-phosphate in the cytosol. Xanthine phosphoribosyltransferase (EC 2.4.2.8), encoded by WP_022743476.1 or WP_022746711.1.
- H2O + Xanthosine 5'-phosphate -> Phosphate + Xanthosine in the cytosol. 5'-nucleotidase (XMP) (EC 3.1.3.5), encoded by WP_022746589.1.
- ATP + CMP <-> ADP + CDP in the cytosol. Cytidylate kinase (CMP) (EC 2.7.4.25), encoded by WP_041716239.1.
- ATP + CDP <-> ADP + CTP in the cytosol. Nucleoside-diphosphate kinase (ATP:CDP) (EC 2.7.4.6), encoded by WP_022744422.1.
- CTP + H2O -> CDP + H+ + Phosphate in the cytosol. Nucleoside-triphosphatase (CTP) (EC 3.6.1.5), encoded by WP_022744658.1.
- CDP + Reduced thioredoxin -> DCDP + H2O + Oxidized thioredoxin in the cytosol. Ribonucleoside-diphosphate reductase (CDP) (EC 1.17.4.1), encoded by WP_022744570.1 or (WP_022743587.1 and WP_022743588.1).
- ATP + DCMP <-> ADP + DCDP in the cytosol. Cytidylate kinase (dCMP) (EC 2.7.4.25), encoded by WP_041716239.1.
- ATP + DCDP <-> ADP + DCTP in the cytosol. Nucleoside-diphosphate kinase (ATP:dCDP) (EC 2.7.4.6), encoded by WP_022744422.1.
- DCTP + H2O -> DCMP + H+ + Diphosphate in the cytosol. Nucleoside triphosphate pyrophosphorylase (dctp) (EC 3.6.1.65), encoded by WP_022743490.1 or WP_022745661.1.
- DCMP + H2O -> Deoxycytidine + Phosphate in the cytosol. 5'-nucleotidase (dCMP) (EC 3.1.3.89), encoded by WP_022746589.1.
- Deoxycytidine + H+ + H2O -> Deoxyuridine + Ammonium in the cytosol. Deoxycytidine deaminase (EC 3.5.4.5), encoded by WP_022748953.1.
- ATP + Deoxyuridine -> ADP + DUMP + H+ in the cytosol. Deoxyuridine kinase (ATP:Deoxyuridine) (EC 2.7.1.21), encoded by WP_022743810.1.
- DUMP + H2O -> Deoxyuridine + Phosphate in the cytosol. 5'-nucleotidase (dUMP) (EC 3.1.3.89), encoded by WP_022746589.1 or WP_022747483.1.
- DUMP + 5,10-Methylenetetrahydrofolate -> 7,8-Dihydrofolate + DTMP in the cytosol. Thymidylate synthase (EC 2.1.1.45), encoded by WP_022744794.1 or WP_022750689.1.
- ATP + DTMP <-> ADP + DTDP in the cytosol. DTMP kinase (EC 2.7.4.9), encoded by WP_022743512.1.
- ATP + DTDP <-> ADP + DTTP in the cytosol. Nucleoside-diphosphate kinase (ATP:dTDP) (EC 2.7.4.6), encoded by WP_022744422.1.
- DTTP + H2O -> DTMP + H+ + Diphosphate in the cytosol. Nucleoside triphosphate pyrophosphorylase (dttp) (EC 3.6.1.19), encoded by WP_022743490.1.
- DTMP + H2O -> Phosphate + Thymidine in the cytosol. 5'-nucleotidase (dTMP) (EC 3.1.3.89), encoded by WP_022746589.1 or WP_022747483.1.
- ATP + Thymidine -> ADP + DTMP + H+ in the cytosol. Thymidine kinase (ATP:thymidine) (EC 2.7.1.21), encoded by WP_022743810.1.
- ATP + DUMP <-> ADP + DUDP in the cytosol. Uridylate kinase (dUMP) (EC 2.7.4.9), encoded by WP_022743512.1 or WP_022744695.1.
- ATP + DUDP <-> ADP + DUTP in the cytosol. Nucleoside-diphosphate kinase (ATP:dUDP) (EC 2.7.4.6), encoded by WP_022744422.1.
- DUTP + H2O -> DUMP + H+ + Diphosphate in the cytosol. DUTP diphosphatase (EC 3.6.1.23), encoded by WP_022749437.1.
- CTP + H2O -> CMP + H+ + Diphosphate in the cytosol. Nucleoside triphosphate pyrophosphorylase (ctp) (EC 3.6.1.8), encoded by WP_022743490.1 or WP_022745661.1.
- CTP + Reduced thioredoxin -> DCTP + H2O + Oxidized thioredoxin in the cytosol. Ribonucleoside triphosphate reductase  CTP (EC 1.17.4.2), encoded by WP_022743458.1.
- 2 GTP -> 2 Diphosphate + Cyclic diguanosine monophosphate in the cytosol. Diguanylate cyclase, encoded by WP_022744039.1 or WP_022744446.1 or WP_022744632.1 or WP_022746094.1 or WP_022746278.1 or WP_022746279.1 or WP_022746304.1 or WP_022747361.1 or WP_022749453.1 or WP_022749838.1 or WP_041716791.1 or WP_077393783.1.
- GTP + H+ + H2O -> Ammonium + XTP in the cytosol. GTP amine hydrolysis (spontaneous), spontaneous (no gene).
- H2O + XTP -> H+ + Diphosphate + Xanthosine 5'-phosphate in the cytosol. Nucleoside triphosphate pyrophosphorylase (xtp) (EC 3.6.1.66), encoded by WP_022743729.1.
- GTP -> 3',5'-Cyclic GMP + Diphosphate in the cytosol. Guanylate cyclase (EC 4.6.1.2), encoded by WP_022750467.1 or WP_041716401.1.
- 3',5'-Cyclic GMP + H2O -> GMP + H+ in the cytosol. 3',5'-cyclic-nucleotide phosphodiesterase (EC 3.1.4.35), encoded by WP_022749715.1.
- H2O + 5-Phosphoguanylyl(3->5)guanosine -> 2 GMP + H+ in the cytosol. Linear diguanylate phosphodiesterase, no gene assigned.
- ATP + GDP <-> ADP + GTP in the cytosol. Nucleoside-diphosphate kinase (ATP:GDP) (EC 2.7.4.6), encoded by WP_022744422.1.
- ATP + UDP <-> ADP + UTP in the cytosol. Nucleoside-diphosphate kinase (ATP:UDP) (EC 2.7.4.6), encoded by WP_022744422.1.
- H2O + UTP -> H+ + Diphosphate + UMP in the cytosol. Nucleoside triphosphate pyrophosphorylase (utp) (EC 3.6.1.8), encoded by WP_022743490.1.
- Reduced thioredoxin + UTP -> DUTP + H2O + Oxidized thioredoxin in the cytosol. Ribonucleoside triphosphate reductase  UTP (EC 1.17.4.2), encoded by WP_022743458.1.
- ATP + H+ + Nicotinate D-ribonucleotide <-> Deamino-NAD+ + Diphosphate in the cytosol. Nicotinate-nucleotide adenylyltransferase (EC 2.7.7.18), encoded by WP_022743945.1.
- CMP + H2O -> Cytidine + Phosphate in the cytosol. 5'-nucleotidase (CMP) (EC 3.1.3.91), encoded by WP_022746589.1.
- Cytidine + H+ + H2O -> Ammonium + Uridine in the cytosol. Cytidine deaminase (EC 3.5.4.5), encoded by WP_022748953.1.
- ATP + Cytidine -> ADP + CMP + H+ in the cytosol. ATP:cytidine 5'-phosphotransferase (EC 2.7.1.48), encoded by WP_022746937.1.
- Cytidine + GTP -> CMP + GDP + H+ in the cytosol. Cytidine kinase (GTP) (EC 2.7.1.48), encoded by WP_022744023.1 or WP_022746937.1.
- AMP + H2O -> Adenosine + Phosphate in the cytosol. 5'-nucleotidase (AMP) (EC 3.1.3.5), encoded by WP_022746589.1.
- Adenosine + H+ + H2O -> Inosine + Ammonium in the cytosol. Adenosine deaminase (EC 3.5.4.4), encoded by WP_022746389.1.
- GTP + H2O -> GDP + H+ + Phosphate in the cytosol. Nucleoside-triphosphatase (GTP) (EC 3.6.5.6), encoded by WP_022744658.1.
- GTP + H2O -> GMP + H+ + Diphosphate in the cytosol. Nucleoside triphosphate pyrophosphorylase (gtp) (EC 3.6.1.8), encoded by WP_022743490.1.
- ATP + H2O -> AMP + H+ + Diphosphate in the cytosol. Nucleoside triphosphate pyrophosphorylase (atp) (EC 3.6.1.8), encoded by WP_022743490.1.
- ADP + Reduced thioredoxin -> DADP + H2O + Oxidized thioredoxin in the cytosol. Ribonucleoside-diphosphate reductase (ADP) (EC 1.17.4.1), encoded by WP_022744570.1 or (WP_022743587.1 and WP_022743588.1).
- ATP + DAMP <-> ADP + DADP in the cytosol. Deoxyadenylate kinase (EC 2.7.4.3), encoded by WP_022743567.1 or WP_022746738.1.
- ATP + DADP <-> ADP + DATP in the cytosol. Nucleoside-diphosphate kinase (ATP:dADP) (EC 2.7.4.6), encoded by WP_022744422.1.
- DATP + H+ + H2O -> DITP + Ammonium in the cytosol. DATP amine hydrolysis (spontaneous), spontaneous (no gene).
- DITP + H2O -> DIMP + H+ + Diphosphate in the cytosol. Nucleoside triphosphate pyrophosphorylase (ditp) (EC 3.6.1.66), encoded by WP_022743490.1 or WP_022743729.1.
- DIMP + H2O -> Deoxyinosine + Phosphate in the cytosol. 5'-nucleotidase (dIMP), no gene assigned.
- DATP + H2O -> DAMP + H+ + Diphosphate in the cytosol. Nucleoside triphosphate pyrophosphorylase (datp) (EC 3.6.1.19), encoded by WP_022743490.1.
- DAMP + H2O -> Deoxyadenosine + Phosphate in the cytosol. 5'-nucleotidase (dAMP) (EC 3.1.3.89), encoded by WP_022746589.1.
- Deoxyadenosine + H+ + H2O -> Deoxyinosine + Ammonium in the cytosol. Deoxyadenosine deaminase (EC 3.5.4.4), encoded by WP_022746389.1.
- GDP + Reduced thioredoxin -> DGDP + H2O + Oxidized thioredoxin in the cytosol. Ribonucleoside-diphosphate reductase (GDP) (EC 1.17.4.1), encoded by WP_022744570.1 or (WP_022743587.1 and WP_022743588.1).
- ATP + DGMP <-> ADP + DGDP in the cytosol. Deoxyguanylate kinase (dGMP:ATP) (EC 2.7.4.8), encoded by WP_022744647.1.
- ATP + DGDP <-> ADP + DGTP in the cytosol. Nucleoside-diphosphate kinase (ATP:dGDP) (EC 2.7.4.6), encoded by WP_022744422.1.
- DGTP + H2O -> DGMP + H+ + Diphosphate in the cytosol. Nucleoside triphosphate pyrophosphorylase (dgtp) (EC 3.6.1.19), encoded by WP_022743490.1.
- DGMP + H2O -> Deoxyguanosine + Phosphate in the cytosol. 5'-nucleotidase (dGMP) (EC 3.1.3.89), encoded by WP_022746589.1.
- DGTP + H2O -> Deoxyguanosine + Inorganic triphosphate in the cytosol. Nucleoside triphosphate tripolyhydrolase (EC 3.1.5.1), encoded by WP_022744395.1.
- Reduced thioredoxin + UDP -> DUDP + H2O + Oxidized thioredoxin in the cytosol. Ribonucleoside-diphosphate reductase (UDP) (EC 1.17.4.1), encoded by WP_022744570.1 or (WP_022743587.1 and WP_022743588.1).
- Glutaredoxin (reduced) + UDP -> DUDP + Glutaredoxin (oxidized) + H2O in the cytosol. Ribonucleoside-diphosphate reductase (UDP) (glutaredoxin), no gene assigned.
- ATP + Reduced thioredoxin -> DATP + H2O + Oxidized thioredoxin in the cytosol. Ribonucleoside triphosphate reductase  ATP (EC 1.17.4.2), encoded by WP_022743458.1.
- GTP + Reduced thioredoxin -> DGTP + H2O + Oxidized thioredoxin in the cytosol. Ribonucleoside triphosphate reductase  GTP (EC 1.17.4.2), encoded by WP_022743458.1.

Genes: WP_022746389.1, WP_022747297.1, WP_022743567.1, WP_022750467.1, WP_041716401.1, WP_022746983.1, WP_022743504.1, WP_022748953.1, WP_022746937.1, WP_022744023.1, WP_041716239.1, WP_022746738.1, WP_022744647.1, WP_022744039.1, WP_022744446.1, WP_022744632.1, WP_022746094.1, WP_022746278.1, WP_022746279.1, WP_022746304.1, WP_022747361.1, WP_022749453.1, WP_022749838.1, WP_041716791.1, WP_077393783.1, WP_022743512.1, WP_022743810.1, WP_022747362.1, WP_022749437.1, WP_022743498.1, WP_022744427.1, WP_022745597.1, WP_022745604.1, WP_022744422.1, WP_022743945.1, WP_022746589.1, WP_022747483.1, WP_022744658.1, WP_022743490.1, WP_022743729.1, WP_022745661.1, WP_022744395.1, WP_022749715.1, WP_022748948.1, WP_022746555.1, WP_022746557.1, WP_022744570.1, WP_022743587.1, WP_022743588.1, WP_022743458.1, WP_022744794.1, WP_022750689.1, WP_022744695.1, WP_022743816.1, WP_022746837.1, WP_022743476.1, WP_022746711.1

Subsystem: Nucleotide Salvage Pathway